Biosynthesis of unsaturated fatty acids in Selenomonas artemidis (metagenomic species pangenome msp_0603c)
Subsystem of Gut microbiome atlas model msp_0603c, a genome-scale metabolic model of Selenomonas artemidis (metagenomic species pangenome msp_0603c). It holds 7 reactions.
The model file names no subsystems; reactions are grouped by the subsystem or pathway that their identifiers have in BiGG, VMH, KEGG or MetaCyc, so a group may be only a fragment of its pathway.

1. rxn07573, EC 1.1.1.-
   NADPH + H+ + 3-Oxostearoyl-CoA -> NADP + 3-Hydroxystearoyl-CoA  (cytosol)

2. rxn07575, EC 1.3.1.38
   NADPH + H+ + (2E)-Octadecenoyl-CoA -> NADP + strcoa  (cytosol)

3. fatty-acid-CoA thioesterase (octadecanoate), EC 3.1.2.2
   H2O + strcoa -> CoA + H+ + ocdca  (cytosol)

4. Oleoyl-CoA hydrolase, EC 3.1.2.2
   H2O + Oleoyl-CoA -> CoA + H+ + Oleate  (cytosol)

5. Linoleoyl-CoA hydrolase, EC 3.1.2.2
   H2O + Linoleoyl-CoA -> CoA + H+ + Linoleate  (cytosol)

6. rxn11713, EC 3.1.2.2
   H2O + alpha-Linolenoyl-CoA -> CoA + H+ + Linolenate  (cytosol)

7. rxn11716, EC 3.1.2.2
   H2O + gamma-Linolenoyl-CoA -> CoA + H+ + Gamolenic acid  (cytosol)